Fructose and mannose metabolism in Cutibacterium avidum 44067
Subsystem of 1170318.3 (emmamglass/PATHGENN), a genome-scale metabolic model of Cutibacterium avidum 44067. It holds 13 reactions and 21 genes.
The model file names no subsystems; reactions are grouped by the subsystem or pathway that their identifiers have in BiGG, VMH, KEGG or MetaCyc, so a group may be only a fragment of its pathway.
Identifiers like aji:C0Z10_10620 are KEGG genes, often of other species, which seem to stand in for this genome's matching genes.

1. D-Mannose 6-phosphate 1,6-phosphomutase, EC 5.4.2.8
   D-Mannose1-phosphate <-> D-mannose-6-phosphate  (cytosol)
   Genes: aji:C0Z10_10620 or pra:PALO_02350

2. D-mannose-6-phosphate aldose-ketose-isomerase, EC 5.3.1.8
   D-mannose-6-phosphate <-> 6-O-phosphonato-beta-D-fructofuranose  (cytosol)
   Genes: pfla:Pflav_061720 or pra:PALO_10505 or pra:PALO_08420

3. ATP:D-fructose 6-phosphotransferase, EC 2.7.1.1, 2.7.1.4
   ATP + D-Fructose <-> ADP + H+ + 6-O-phosphonato-beta-D-fructofuranose  (cytosol)
   Genes: pra:PALO_10975

4. Diphosphate:Beta-D-Fructose-6-Phosphate 1-Phosphotransferase, EC 2.7.1.90
   PPi + 6-O-phosphonato-beta-D-fructofuranose <-> Phosphate + H+ + 1,6-di-O-phosphonato-beta-D-fructofuranose  (cytosol)
   Genes: pra:PALO_05490 or pra:PALO_10155

5. beta-D-Fructan fructohydrolase, EC 3.2.1.80
   Levan + H2O <-> D-Fructose  (cytosol)
   Genes: marf:CJ739_2575

6. Protein-N(pai)-phosphohistidine:sugar N(pai)-phosphotransferase, EC 2.7.1.69
   D-Fructose + Protein N-pros-phosphohistidine <-> D-fructose-1-phosphate + Protein histidine  (cytosol)
   Genes: pra:PALO_11155 or pra:PALO_11160 or pra:PALO_09920

7. D-Fructose 1-phosphate D-glyceraldehyde-3-phosphate-lyase, EC 4.1.2.13
   D-fructose-1-phosphate <-> Glycerone-phosphate + D-Glyceraldehyde  (cytosol)
   Genes: pra:PALO_00880 or pra:PALO_00945

8. ATP:D-glyceraldehyde 3-phosphotransferase, EC 2.7.1.28
   D-Glyceraldehyde + ATP <-> Glyceraldehyde3-phosphate + ADP + H+  (cytosol)
   Genes: pak:HMPREF0675_3688

9. Protein-N(pai)-phosphohistidine:sugar N(pai)-phosphotransferase, EC 2.7.1.69
   D-Mannitol + Protein N-pros-phosphohistidine <-> 1-O-phosphonato-D-mannitol + Protein histidine  (cytosol)
   Genes: dat:HRM2_08670

10. Protein-N(pai)-phosphohistidine:sugar N(pai)-phosphotransferase, EC 2.7.1.69
   Sorbitol + Protein N-pros-phosphohistidine <-> D-mannitol-1-phosphate + Protein histidine  (cytosol)
   Genes: pra:PALO_08785

11. D-Glucitol:NAD+ 2-oxidoreductase, EC 1.1.1.124, 1.1.1.138, 1.1.1.14
   Sorbitol + NAD <-> NADH + H+ + D-Fructose  (cytosol)
   Genes: pra:PALO_07680

12. D-Allose-6-Phosphate Aldose-Ketose-Isomerase, EC 5.3.1.-
   D-Allose 6-phosphate <-> Allulose 6-phosphate  (cytosol)
   Genes: pra:PALO_03065 or pra:PALO_10675

13. Mannose-1-Phosphate Guanylyltransferase, EC 2.7.7.13
   GTP + D-Mannose1-phosphate -> PPi + GDP-mannose  (cytosol)
   Genes: pra:PALO_02465